NAD de novo biosynthesis I (from aspartate) in Turicimonas muris
Subsystem of YL45 (AGStecher/OMM12-Resource), a genome-scale metabolic model of Turicimonas muris. It holds 5 reactions and 2 genes.

reaction | equation | compartment | EC | gene rule | PMID
deamido-NAD+:ammonia ligase (AMP-forming) | NH3 + ATP + Deamido-NAD => PPi + 2 H+ + NAD + AMP | cytosol | 6.3.5.1 | QQQ96294_1 | -
Deamido-NAD+:L-glutamine amido-ligase (AMP-forming) | H2O + ATP + L-Glutamine + Deamido-NAD => PPi + 2 H+ + NAD + L-Glutamate + AMP | cytosol | 6.3.5.1 | QQQ96294_1 | -
L-Aspartic acid:oxygen oxidoreductase (deaminating) | H2O + O2 + L-Aspartate => NH3 + Oxaloacetate + H2O2 | cytosol | 1.4.3.16 | QQQ96861_1 | -
L-aspartate:oxygen oxidoreductase | O2 + L-Aspartate => H+ + H2O2 + Iminoaspartate | cytosol | 1.4.3.16 | QQQ96861_1 | -
L-aspartate : fumarate oxidoreductase (deaminating) | L-Aspartate + Fumarate => H+ + Succinate + Iminoaspartate | cytosol | 1.4.3.16 | QQQ96861_1 | -